# Nucleotide metabolism - Treponema medium
KEGG pathway tmed01232
Organism: Treponema medium (Prokaryotes > Bacteria > Spirochaetota > Treponema)
The steps and any description are KEGG's general ones. This genome's genes are matched to them by orthology.
Class: Pathway map

Deoxyribonucleotide biosynthesis, ADP/GDP/CDP/UDP => dATP/dGTP/dCTP/dUTP (module M00053, complete in this genome)
(1) ADP => dADP. dADP + Thioredoxin disulfide + H2O <=> Thioredoxin + ADP (R02017, EC 1.17.4.1). Catalysed by ribonucleoside-diphosphate reductase alpha chain: DWB79_09385; ribonucleoside-diphosphate reductase beta chain: DWB79_05335.
(2) dADP <=> dATP. ATP + dADP <=> ADP + dATP (R01137, EC 2.7.4.6). Catalysed by nucleoside-diphosphate kinase: DWB79_01795.
(3) New starting compound: GDP => dGDP. dGDP + Thioredoxin disulfide + H2O <=> GDP + Thioredoxin (R02019, EC 1.17.4.1). Catalysed by ribonucleoside-diphosphate reductase alpha chain: DWB79_09385; ribonucleoside-diphosphate reductase beta chain: DWB79_05335.
(4) dGDP <=> dGTP. ATP + dGDP <=> ADP + dGTP (R01857, EC 2.7.4.6). Catalysed by nucleoside-diphosphate kinase: DWB79_01795.
(5) New starting compound: CDP => dCDP. dCDP + Thioredoxin disulfide + H2O <=> Thioredoxin + CDP (R02024, EC 1.17.4.1). Catalysed by ribonucleoside-diphosphate reductase alpha chain: DWB79_09385; ribonucleoside-diphosphate reductase beta chain: DWB79_05335.
(6) dCDP <=> dCTP. ATP + dCDP <=> ADP + dCTP (R02326, EC 2.7.4.6). Catalysed by nucleoside-diphosphate kinase: DWB79_01795.
(7) New starting compound: UDP <=> dUDP. dUDP + Thioredoxin disulfide + H2O <=> Thioredoxin + UDP (R02018, EC 1.17.4.1). Catalysed by ribonucleoside-diphosphate reductase alpha chain: DWB79_09385; ribonucleoside-diphosphate reductase beta chain: DWB79_05335.
(8) dUDP <=> dUTP. ATP + dUDP <=> ADP + dUTP (R02331, EC 2.7.4.6). Catalysed by nucleoside-diphosphate kinase: DWB79_01795.

Pyrimidine deoxyribonucleotide biosynthesis, UDP => dTTP (module M00938, complete in this genome)
(1) UDP <=> dUDP. Reaction R02018 (DWB79_09385, DWB79_05335), as in step 7 of module M00053.
(2) dUDP <=> dUTP. Reaction R02331 (DWB79_01795), as in step 8 of module M00053.
(3) dUTP => dUMP. dUTP + H2O <=> dUMP + Diphosphate (R02100, EC 3.6.1.23). Catalysed by dUTP diphosphatase: DWB79_00245.
(4) dUMP => dTMP. 5,10-Methylenetetrahydrofolate + dUMP + NADPH + H+ <=> Tetrahydrofolate + dTMP + NADP+ (R06613, EC 2.1.1.148). Catalysed by thymidylate synthase (FAD): DWB79_01890.
(5) dTMP => dTDP. ATP + dTMP <=> ADP + dTDP (R02094, EC 2.7.4.9). Catalysed by dTMP kinase: tmk (DWB79_06805).
(6) dTDP <=> dTTP. ATP + dTDP <=> ADP + dTTP (R02093, EC 2.7.4.6). Catalysed by nucleoside-diphosphate kinase: DWB79_01795.

Pyrimidine ribonucleotide biosynthesis, UMP => UDP/UTP,CDP/CTP (module M00052, complete in this genome)
(1) UMP <=> UDP. ATP + UMP <=> ADP + UDP (R00158, EC 2.7.4.22). Catalysed by uridylate kinase: DWB79_07550.
(2) UDP <=> UTP. ATP + UDP <=> ADP + UTP (R00156, EC 2.7.4.6). Catalysed by nucleoside-diphosphate kinase: DWB79_01795.
(3) UTP => CTP. ATP + UTP + Ammonia <=> ADP + Orthophosphate + CTP (R00571, EC 6.3.4.2). Catalysed by CTP synthase: DWB79_09020. Alternatively: ATP + UTP + L-Glutamine + H2O <=> ADP + Orthophosphate + CTP + L-Glutamate (R00573, EC 6.3.4.2). Catalysed by CTP synthase: DWB79_09020.
(4) CTP <=> CDP. ATP + CDP <=> ADP + CTP (R00570, EC 2.7.4.6). Catalysed by nucleoside-diphosphate kinase: DWB79_01795.

Guanine ribonucleotide biosynthesis, IMP => GDP,GTP (module M00050, partly present)
(1) IMP => Xanthosine 5'-phosphate. IMP + NAD+ + H2O <=> Xanthosine 5'-phosphate + NADH + H+ (R01130, EC 1.1.1.205). Catalysed by IMP dehydrogenase: DWB79_04220.
(2) Xanthosine 5'-phosphate => GMP. ATP + Xanthosine 5'-phosphate + Ammonia <=> AMP + Diphosphate + GMP (R01230, EC 6.3.5.2). Catalysed by GMP synthase (glutamine-hydrolysing): guaA (DWB79_08490). Alternatively: ATP + Xanthosine 5'-phosphate + L-Glutamine + H2O <=> AMP + Diphosphate + GMP + L-Glutamate (R01231, EC 6.3.5.2). Catalysed by GMP synthase (glutamine-hydrolysing): guaA.
(3) GMP <=> GDP. Reaction R00332. No gene is listed for this step.
(4) GDP <=> GTP. ATP + GDP <=> ADP + GTP (R00330, EC 2.7.4.6). Catalysed by nucleoside-diphosphate kinase: DWB79_01795.

Adenine ribonucleotide biosynthesis, IMP => ADP,ATP (module M00049, partly present)
(1) IMP => N6-(1,2-Dicarboxyethyl)-AMP. Reaction R01135. No gene is listed for this step.
(2) N6-(1,2-Dicarboxyethyl)-AMP => AMP. Reaction R01083. No gene is listed for this step.
(3) AMP <=> ADP. ATP + AMP <=> 2 ADP (R00127, EC 2.7.4.3). Catalysed by adenylate kinase: DWB79_11040.
(4) ADP <=> ATP. ATP + NDP <=> ADP + Nucleoside triphosphate (R00331, EC 2.7.4.6). Catalysed by nucleoside-diphosphate kinase: DWB79_01795.

Guanine ribonucleotide degradation, GMP => Urate (module M00959, partly present)
(1) GMP => Guanosine. Reaction R01227. No gene is listed for this step.
(2) Guanosine <=> Guanine. Guanosine + Orthophosphate <=> Guanine + alpha-D-Ribose 1-phosphate (R02147, EC 2.4.2.1). Catalysed by purine-nucleoside phosphorylase: DWB79_02070; purine-nucleoside phosphorylase: deoD (DWB79_00100).
(3) Guanine => Xanthine. Guanine + H2O <=> Xanthine + Ammonia (R01676, EC 3.5.4.3). Catalysed by guanine deaminase: DWB79_06385.
(4) Xanthine => Urate. Xanthine + NAD+ + H2O <=> Urate + NADH + H+ (R02103, EC 1.17.1.4). Catalysed by xanthine dehydrogenase molybdenum-binding subunit: xdhA (DWB79_06395); xanthine dehydrogenase FAD-binding subunit: xdhB (DWB79_06400); xanthine dehydrogenase iron-sulfur-binding subunit: DWB79_06405.

Further reactions
  Inosine <=> Hypoxanthine. Inosine + Orthophosphate <=> Hypoxanthine + alpha-D-Ribose 1-phosphate (R01863, EC 2.4.2.1). Catalysed by purine-nucleoside phosphorylase: DWB79_02070; purine-nucleoside phosphorylase: deoD.
  Hypoxanthine => Xanthine. Hypoxanthine + NAD+ + H2O <=> Xanthine + NADH + H+ (R01768, EC 1.17.1.4). Catalysed by xanthine dehydrogenase molybdenum-binding subunit: xdhA; xanthine dehydrogenase FAD-binding subunit: xdhB; xanthine dehydrogenase iron-sulfur-binding subunit: DWB79_06405.
  Adenine <=> AMP. AMP + Diphosphate <=> Adenine + 5-Phospho-alpha-D-ribose 1-diphosphate (R00190, EC 2.4.2.7). Catalysed by adenine phosphoribosyltransferase: DWB79_05885.
  Adenine => Hypoxanthine. Adenine + H2O <=> Hypoxanthine + Ammonia (R01244, EC 3.5.4.2). Catalysed by adenine deaminase: ade (DWB79_06390).
  Deoxyguanosine <=> Guanine. Deoxyguanosine + Orthophosphate <=> Guanine + 2-Deoxy-D-ribose 1-phosphate (R01969, EC 2.4.2.1). Catalysed by purine-nucleoside phosphorylase: DWB79_02070; purine-nucleoside phosphorylase: deoD.
  Uracil => UMP. UMP + Diphosphate <=> Uracil + 5-Phospho-alpha-D-ribose 1-diphosphate (R00966, EC 2.4.2.9). Catalysed by uracil phosphoribosyltransferase: DWB79_01755.
  Uridine => UMP. ATP + Uridine <=> ADP + UMP (R00964, EC 2.7.1.48). Catalysed by uridine kinase: DWB79_11480.
  Uridine => UMP. GTP + Uridine <=> GDP + UMP (R00968, EC 2.7.1.48). Catalysed by uridine kinase: DWB79_11480.
  Uridine <=> Uracil. Uridine + Orthophosphate <=> Uracil + alpha-D-Ribose 1-phosphate (R01876, EC 2.4.2.2). Catalysed by pyrimidine-nucleoside phosphorylase: DWB79_02730.
  Cytidine => CMP. ATP + Cytidine <=> ADP + CMP (R00513, EC 2.7.1.48). Catalysed by uridine kinase: DWB79_11480.
  CMP <=> CDP. ATP + CMP <=> ADP + CDP (R00512, EC 2.7.4.25). Catalysed by CMP/dCMP kinase: DWB79_05620.
  Cytidine => CMP. GTP + Cytidine <=> GDP + CMP (R00517, EC 2.7.1.48). Catalysed by uridine kinase: DWB79_11480.
  Cytidine => Uridine. Cytidine + H2O <=> Uridine + Ammonia (R01878, EC 3.5.4.5). Catalysed by cytidine deaminase: DWB79_00855.
  Cytidine <=> Cytosine. Cytidine + Orthophosphate <=> Cytosine + alpha-D-Ribose 1-phosphate (R02296, EC 2.4.2.2). Catalysed by pyrimidine-nucleoside phosphorylase: DWB79_02730.
  dCTP => dCMP. dCTP + H2O <=> dCMP + Diphosphate (R01668, EC 3.6.1.65). Catalysed by (d)CTP diphosphatase: DWB79_06215.
  dCMP => dUMP. dCMP + H2O <=> dUMP + Ammonia (R01663, EC 3.5.4.12). Catalysed by dCMP deaminase: DWB79_09190.
  dUMP => dUDP. ATP + dUMP <=> ADP + dUDP (R02098, EC 2.7.4.9). Catalysed by dTMP kinase: tmk.
  Deoxyuridine => dUMP. ATP + Deoxyuridine <=> ADP + dUMP (R02099, EC 2.7.1.21). Catalysed by thymidine kinase: DWB79_00545.
  dCMP <=> dCDP. ATP + dCMP <=> ADP + dCDP (R01665, EC 2.7.4.25). Catalysed by CMP/dCMP kinase: DWB79_05620.
  Deoxycytidine => Deoxyuridine. Deoxycytidine + H2O <=> Deoxyuridine + Ammonia (R02485, EC 3.5.4.5). Catalysed by cytidine deaminase: DWB79_00855.
  Thymidine => dTMP. ATP + Thymidine <=> ADP + dTMP (R01567, EC 2.7.1.21). Catalysed by thymidine kinase: DWB79_00545.
  Thymidine <=> Thymine. Thymidine + Orthophosphate <=> Thymine + 2-Deoxy-D-ribose 1-phosphate (R01570, EC 2.4.2.2). Catalysed by pyrimidine-nucleoside phosphorylase: DWB79_02730.
  dTTP => dTMP. dTTP + H2O <=> dTMP + Diphosphate (R11323, EC 3.6.1.-). Catalysed by nucleoside triphosphate pyrophosphatase: maf (DWB79_09575).
  Adenosine <=> Adenine. Adenosine + Orthophosphate <=> Adenine + alpha-D-Ribose 1-phosphate (R01561, EC 2.4.2.1). Catalysed by purine-nucleoside phosphorylase: DWB79_02070; purine-nucleoside phosphorylase: deoD.
  Xanthosine <=> Xanthine. Xanthosine + Orthophosphate <=> Xanthine + alpha-D-Ribose 1-phosphate (R02297, EC 2.4.2.1). Catalysed by purine-nucleoside phosphorylase: DWB79_02070; purine-nucleoside phosphorylase: deoD.
  ATP => ADP. ATP + H2O <=> ADP + Orthophosphate (R00086, EC 3.6.1.15). Catalysed by nucleoside-triphosphatase: DWB79_00885.
  ATP => dATP. ATP + Formate <=> dATP + CO2 + H2O (R11634, EC 1.1.98.6). Catalysed by ribonucleoside-triphosphate reductase (formate): DWB79_07765.
  GTP => dGTP. GTP + Formate <=> dGTP + CO2 + H2O (R11633, EC 1.1.98.6). Catalysed by ribonucleoside-triphosphate reductase (formate): DWB79_07765.
  UTP => UMP. UTP + H2O <=> UMP + Diphosphate (R00662, EC 3.6.1.-). Catalysed by nucleoside triphosphate pyrophosphatase: maf.
  UTP => dUTP. UTP + Formate <=> dUTP + CO2 + H2O (R11635, EC 1.1.98.6). Catalysed by ribonucleoside-triphosphate reductase (formate): DWB79_07765.
  CTP => CMP. CTP + H2O <=> CMP + Diphosphate (R00515, EC 3.6.1.65, 3.6.1.-). Catalysed by nucleoside triphosphate pyrophosphatase: maf; (d)CTP diphosphatase: DWB79_06215.
  CTP => dCTP. CTP + Formate <=> dCTP + CO2 + H2O (R11636, EC 1.1.98.6). Catalysed by ribonucleoside-triphosphate reductase (formate): DWB79_07765.
  XTP => Xanthosine 5'-phosphate. XTP + H2O <=> Xanthosine 5'-phosphate + Diphosphate (R02720, EC 3.6.1.66). Catalysed by XTP/dITP diphosphohydrolase: rdgB (DWB79_11130).
  dIDP <=> dITP. ATP + dIDP <=> ADP + dITP (R03530, EC 2.7.4.6). Catalysed by nucleoside-diphosphate kinase: DWB79_01795.
  dITP => 2'-Deoxyinosine 5'-phosphate. dITP + H2O <=> 2'-Deoxyinosine 5'-phosphate + Diphosphate (R03531, EC 3.6.1.66). Catalysed by XTP/dITP diphosphohydrolase: rdgB.
  Deoxyinosine <=> Hypoxanthine. Deoxyinosine + Orthophosphate <=> Hypoxanthine + 2-Deoxy-D-ribose 1-phosphate (R02748, EC 2.4.2.1). Catalysed by purine-nucleoside phosphorylase: DWB79_02070; purine-nucleoside phosphorylase: deoD.
  IDP <=> ITP. ATP + IDP <=> ADP + ITP (R00722, EC 2.7.4.6). Catalysed by nucleoside-diphosphate kinase: DWB79_01795.
  dAMP <=> dADP. ATP + dAMP <=> ADP + dADP (R01547, EC 2.7.4.3). Catalysed by adenylate kinase: DWB79_11040.
  Deoxyadenosine <=> Adenine. Deoxyadenosine + Orthophosphate <=> Adenine + 2-Deoxy-D-ribose 1-phosphate (R02557, EC 2.4.2.1). Catalysed by purine-nucleoside phosphorylase: DWB79_02070; purine-nucleoside phosphorylase: deoD.

Modules complete in this genome
  Pyrimidine ribonucleotide biosynthesis, UMP => UDP/UTP,CDP/CTP (M00052)
  Deoxyribonucleotide biosynthesis, ADP/GDP/CDP/UDP => dATP/dGTP/dCTP/dUTP (M00053)
  Pyrimidine deoxyribonucleotide biosynthesis, UDP => dTTP (M00938)
